NP_bin_35_pep (JianfengLiu1/Biohydrogen_GEMs_iMeta): Galactose metabolism
Organism: an organism or community that the file does not name
4 reactions and 4 genes.
The model file names no subsystems; reactions are grouped by the subsystem or pathway that their identifiers have in BiGG, VMH, KEGG or MetaCyc, so a group may be only a fragment of its pathway.

1. CT6PT
   CTP + D-Tagatose 6-phosphate → CDP + H+ + D-Tagatose 1,6-biphosphate  (cytosol)
   Genes: NP_bin_35_GM001812 or NP_bin_35_GM001965

2. Aldose 1-epimerase (galactose), EC 5.1.3.3
   Beta D-Galactose → D-Galactose  (cytosol)
   Genes: NP_bin_35_GM000332

3. Galactose 1 phosphate uridylyltransferase, EC 2.7.7.10, 2.7.7.64
   Alpha-D-Galactose 1-phosphate + H+ + UTP ⇌ Diphosphate + UDPgalactose  (cytosol)
   Genes: NP_bin_35_GM000132

4. UT6PT
   D-Tagatose 6-phosphate + UTP → H+ + D-Tagatose 1,6-biphosphate + UDP  (cytosol)
   Genes: NP_bin_35_GM001812 or NP_bin_35_GM001965